HepG2_ecModel (SysBioChalmers/EnzymeConstrained_humanModels): Transport (part 52 of 67)
Organism: an organism or community that the file does not name
14305 reactions and 619 genes.
The model file names no subsystems; reactions are grouped by the subsystem or pathway that their identifiers have in BiGG, VMH, KEGG or MetaCyc, so a group may be only a fragment of its pathway.

11187. (No2) (HMR_0356No2)
   4.62963e-05 prot_Q6PCB7 [extracellular] + pmet_HMR_0356 [extracellular] → omega-3-arachidonic acid [cytosol]

11188. (No3) (HMR_0356No3)
   4.62963e-05 prot_P16671 [extracellular] + pmet_HMR_0356 [extracellular] → omega-3-arachidonic acid [cytosol]

11189. (No4) (HMR_0356No4)
   4.62963e-05 prot_Q5K4L6 [extracellular] + pmet_HMR_0356 [extracellular] → omega-3-arachidonic acid [cytosol]

11190. (No5) (HMR_0356No5)
   4.62963e-05 prot_P07148 [extracellular] + pmet_HMR_0356 [extracellular] → omega-3-arachidonic acid [cytosol]

11191. (No6) (HMR_0356No6)
   4.62963e-05 prot_Q01469 [extracellular] + pmet_HMR_0356 [extracellular] → omega-3-arachidonic acid [cytosol]

11192. (No7) (HMR_0356No7)
   4.62963e-05 prot_Q6P1M0 [extracellular] + pmet_HMR_0356 [extracellular] → omega-3-arachidonic acid [cytosol]

11193. (No8) (HMR_0356No8)
   4.62963e-05 prot_P15090 [extracellular] + pmet_HMR_0356 [extracellular] → omega-3-arachidonic acid [cytosol]

11194. (No1) (HMR_0360No1)
   4.62963e-05 prot_P05413 [extracellular] + pmet_HMR_0360 [extracellular] → EPA [cytosol]

11195. (No2) (HMR_0360No2)
   4.62963e-05 prot_Q6PCB7 [extracellular] + pmet_HMR_0360 [extracellular] → EPA [cytosol]

11196. (No3) (HMR_0360No3)
   4.62963e-05 prot_P16671 [extracellular] + pmet_HMR_0360 [extracellular] → EPA [cytosol]

11197. (No4) (HMR_0360No4)
   4.62963e-05 prot_Q5K4L6 [extracellular] + pmet_HMR_0360 [extracellular] → EPA [cytosol]

11198. (No5) (HMR_0360No5)
   4.62963e-05 prot_P07148 [extracellular] + pmet_HMR_0360 [extracellular] → EPA [cytosol]

11199. (No6) (HMR_0360No6)
   4.62963e-05 prot_Q01469 [extracellular] + pmet_HMR_0360 [extracellular] → EPA [cytosol]

11200. (No7) (HMR_0360No7)
   4.62963e-05 prot_Q6P1M0 [extracellular] + pmet_HMR_0360 [extracellular] → EPA [cytosol]

11201. (No8) (HMR_0360No8)
   4.62963e-05 prot_P15090 [extracellular] + pmet_HMR_0360 [extracellular] → EPA [cytosol]

11202. (No1) (HMR_0364No1)
   4.62963e-05 prot_P05413 [extracellular] + pmet_HMR_0364 [extracellular] → DPA [cytosol]

11203. (No2) (HMR_0364No2)
   4.62963e-05 prot_Q6PCB7 [extracellular] + pmet_HMR_0364 [extracellular] → DPA [cytosol]

11204. (No3) (HMR_0364No3)
   4.62963e-05 prot_P16671 [extracellular] + pmet_HMR_0364 [extracellular] → DPA [cytosol]

11205. (No4) (HMR_0364No4)
   4.62963e-05 prot_Q5K4L6 [extracellular] + pmet_HMR_0364 [extracellular] → DPA [cytosol]

11206. (No5) (HMR_0364No5)
   4.62963e-05 prot_P07148 [extracellular] + pmet_HMR_0364 [extracellular] → DPA [cytosol]

11207. (No6) (HMR_0364No6)
   4.62963e-05 prot_Q01469 [extracellular] + pmet_HMR_0364 [extracellular] → DPA [cytosol]

11208. (No7) (HMR_0364No7)
   4.62963e-05 prot_Q6P1M0 [extracellular] + pmet_HMR_0364 [extracellular] → DPA [cytosol]

11209. (No8) (HMR_0364No8)
   4.62963e-05 prot_P15090 [extracellular] + pmet_HMR_0364 [extracellular] → DPA [cytosol]

11210. (No1) (HMR_0368No1)
   4.62963e-05 prot_P05413 [extracellular] + pmet_HMR_0368 [extracellular] → (9Z,12Z,15Z,18Z,21Z)-TPA [cytosol]

11211. (No2) (HMR_0368No2)
   4.62963e-05 prot_Q6PCB7 [extracellular] + pmet_HMR_0368 [extracellular] → (9Z,12Z,15Z,18Z,21Z)-TPA [cytosol]

11212. (No3) (HMR_0368No3)
   4.62963e-05 prot_P16671 [extracellular] + pmet_HMR_0368 [extracellular] → (9Z,12Z,15Z,18Z,21Z)-TPA [cytosol]

11213. (No4) (HMR_0368No4)
   4.62963e-05 prot_Q5K4L6 [extracellular] + pmet_HMR_0368 [extracellular] → (9Z,12Z,15Z,18Z,21Z)-TPA [cytosol]

11214. (No5) (HMR_0368No5)
   4.62963e-05 prot_P07148 [extracellular] + pmet_HMR_0368 [extracellular] → (9Z,12Z,15Z,18Z,21Z)-TPA [cytosol]

11215. (No6) (HMR_0368No6)
   4.62963e-05 prot_Q01469 [extracellular] + pmet_HMR_0368 [extracellular] → (9Z,12Z,15Z,18Z,21Z)-TPA [cytosol]

11216. (No7) (HMR_0368No7)
   4.62963e-05 prot_Q6P1M0 [extracellular] + pmet_HMR_0368 [extracellular] → (9Z,12Z,15Z,18Z,21Z)-TPA [cytosol]

11217. (No8) (HMR_0368No8)
   4.62963e-05 prot_P15090 [extracellular] + pmet_HMR_0368 [extracellular] → (9Z,12Z,15Z,18Z,21Z)-TPA [cytosol]

11218. (No1) (HMR_0372No1)
   4.62963e-05 prot_P05413 [extracellular] + pmet_HMR_0372 [extracellular] → (6Z,9Z,12Z,15Z,18Z,21Z)-THA [cytosol]

11219. (No2) (HMR_0372No2)
   4.62963e-05 prot_Q6PCB7 [extracellular] + pmet_HMR_0372 [extracellular] → (6Z,9Z,12Z,15Z,18Z,21Z)-THA [cytosol]

11220. (No3) (HMR_0372No3)
   4.62963e-05 prot_P16671 [extracellular] + pmet_HMR_0372 [extracellular] → (6Z,9Z,12Z,15Z,18Z,21Z)-THA [cytosol]

11221. (No4) (HMR_0372No4)
   4.62963e-05 prot_Q5K4L6 [extracellular] + pmet_HMR_0372 [extracellular] → (6Z,9Z,12Z,15Z,18Z,21Z)-THA [cytosol]

11222. (No5) (HMR_0372No5)
   4.62963e-05 prot_P07148 [extracellular] + pmet_HMR_0372 [extracellular] → (6Z,9Z,12Z,15Z,18Z,21Z)-THA [cytosol]

11223. (No6) (HMR_0372No6)
   4.62963e-05 prot_Q01469 [extracellular] + pmet_HMR_0372 [extracellular] → (6Z,9Z,12Z,15Z,18Z,21Z)-THA [cytosol]

11224. (No7) (HMR_0372No7)
   4.62963e-05 prot_Q6P1M0 [extracellular] + pmet_HMR_0372 [extracellular] → (6Z,9Z,12Z,15Z,18Z,21Z)-THA [cytosol]

11225. (No8) (HMR_0372No8)
   4.62963e-05 prot_P15090 [extracellular] + pmet_HMR_0372 [extracellular] → (6Z,9Z,12Z,15Z,18Z,21Z)-THA [cytosol]

11226. (No1) (HMR_0376No1)
   4.62963e-05 prot_P05413 [extracellular] + pmet_HMR_0376 [extracellular] → DHA [cytosol]

11227. (No2) (HMR_0376No2)
   4.62963e-05 prot_Q6PCB7 [extracellular] + pmet_HMR_0376 [extracellular] → DHA [cytosol]

11228. (No3) (HMR_0376No3)
   4.62963e-05 prot_P16671 [extracellular] + pmet_HMR_0376 [extracellular] → DHA [cytosol]

11229. (No4) (HMR_0376No4)
   4.62963e-05 prot_Q5K4L6 [extracellular] + pmet_HMR_0376 [extracellular] → DHA [cytosol]

11230. (No5) (HMR_0376No5)
   4.62963e-05 prot_P07148 [extracellular] + pmet_HMR_0376 [extracellular] → DHA [cytosol]

11231. (No6) (HMR_0376No6)
   4.62963e-05 prot_Q01469 [extracellular] + pmet_HMR_0376 [extracellular] → DHA [cytosol]

11232. (No7) (HMR_0376No7)
   4.62963e-05 prot_Q6P1M0 [extracellular] + pmet_HMR_0376 [extracellular] → DHA [cytosol]

11233. (No8) (HMR_0376No8)
   4.62963e-05 prot_P15090 [extracellular] + pmet_HMR_0376 [extracellular] → DHA [cytosol]

11234. (No1) (HMR_0380No1)
   4.62963e-05 prot_P05413 [extracellular] + pmet_HMR_0380 [extracellular] → (11Z,14Z,17Z)-eicosatrienoic acid [cytosol]

11235. (No2) (HMR_0380No2)
   4.62963e-05 prot_Q6PCB7 [extracellular] + pmet_HMR_0380 [extracellular] → (11Z,14Z,17Z)-eicosatrienoic acid [cytosol]

11236. (No3) (HMR_0380No3)
   4.62963e-05 prot_P16671 [extracellular] + pmet_HMR_0380 [extracellular] → (11Z,14Z,17Z)-eicosatrienoic acid [cytosol]

11237. (No4) (HMR_0380No4)
   4.62963e-05 prot_Q5K4L6 [extracellular] + pmet_HMR_0380 [extracellular] → (11Z,14Z,17Z)-eicosatrienoic acid [cytosol]

11238. (No5) (HMR_0380No5)
   4.62963e-05 prot_P07148 [extracellular] + pmet_HMR_0380 [extracellular] → (11Z,14Z,17Z)-eicosatrienoic acid [cytosol]

11239. (No6) (HMR_0380No6)
   4.62963e-05 prot_Q01469 [extracellular] + pmet_HMR_0380 [extracellular] → (11Z,14Z,17Z)-eicosatrienoic acid [cytosol]

11240. (No7) (HMR_0380No7)
   4.62963e-05 prot_Q6P1M0 [extracellular] + pmet_HMR_0380 [extracellular] → (11Z,14Z,17Z)-eicosatrienoic acid [cytosol]

11241. (No8) (HMR_0380No8)
   4.62963e-05 prot_P15090 [extracellular] + pmet_HMR_0380 [extracellular] → (11Z,14Z,17Z)-eicosatrienoic acid [cytosol]

11242. (No1) (HMR_0384No1)
   4.62963e-05 prot_P05413 [extracellular] + pmet_HMR_0384 [extracellular] → 13,16,19-docosatrienoic acid [cytosol]

11243. (No2) (HMR_0384No2)
   4.62963e-05 prot_Q6PCB7 [extracellular] + pmet_HMR_0384 [extracellular] → 13,16,19-docosatrienoic acid [cytosol]

11244. (No3) (HMR_0384No3)
   4.62963e-05 prot_P16671 [extracellular] + pmet_HMR_0384 [extracellular] → 13,16,19-docosatrienoic acid [cytosol]

11245. (No4) (HMR_0384No4)
   4.62963e-05 prot_Q5K4L6 [extracellular] + pmet_HMR_0384 [extracellular] → 13,16,19-docosatrienoic acid [cytosol]

11246. (No5) (HMR_0384No5)
   4.62963e-05 prot_P07148 [extracellular] + pmet_HMR_0384 [extracellular] → 13,16,19-docosatrienoic acid [cytosol]

11247. (No6) (HMR_0384No6)
   4.62963e-05 prot_Q01469 [extracellular] + pmet_HMR_0384 [extracellular] → 13,16,19-docosatrienoic acid [cytosol]

11248. (No7) (HMR_0384No7)
   4.62963e-05 prot_Q6P1M0 [extracellular] + pmet_HMR_0384 [extracellular] → 13,16,19-docosatrienoic acid [cytosol]

11249. (No8) (HMR_0384No8)
   4.62963e-05 prot_P15090 [extracellular] + pmet_HMR_0384 [extracellular] → 13,16,19-docosatrienoic acid [cytosol]

11250. (No1) (HMR_0388No1)
   4.62963e-05 prot_P05413 [extracellular] + pmet_HMR_0388 [extracellular] → 10,13,16,19-docosatetraenoic acid [cytosol]

11251. (No2) (HMR_0388No2)
   4.62963e-05 prot_Q6PCB7 [extracellular] + pmet_HMR_0388 [extracellular] → 10,13,16,19-docosatetraenoic acid [cytosol]

11252. (No3) (HMR_0388No3)
   4.62963e-05 prot_P16671 [extracellular] + pmet_HMR_0388 [extracellular] → 10,13,16,19-docosatetraenoic acid [cytosol]

11253. (No4) (HMR_0388No4)
   4.62963e-05 prot_Q5K4L6 [extracellular] + pmet_HMR_0388 [extracellular] → 10,13,16,19-docosatetraenoic acid [cytosol]

11254. (No5) (HMR_0388No5)
   4.62963e-05 prot_P07148 [extracellular] + pmet_HMR_0388 [extracellular] → 10,13,16,19-docosatetraenoic acid [cytosol]

11255. (No6) (HMR_0388No6)
   4.62963e-05 prot_Q01469 [extracellular] + pmet_HMR_0388 [extracellular] → 10,13,16,19-docosatetraenoic acid [cytosol]

11256. (No7) (HMR_0388No7)
   4.62963e-05 prot_Q6P1M0 [extracellular] + pmet_HMR_0388 [extracellular] → 10,13,16,19-docosatetraenoic acid [cytosol]

11257. (No8) (HMR_0388No8)
   4.62963e-05 prot_P15090 [extracellular] + pmet_HMR_0388 [extracellular] → 10,13,16,19-docosatetraenoic acid [cytosol]

11258. (No1) (HMR_0392No1)
   4.62963e-05 prot_P05413 [extracellular] + pmet_HMR_0392 [extracellular] → 12,15,18,21-tetracosatetraenoic acid [cytosol]

11259. (No2) (HMR_0392No2)
   4.62963e-05 prot_Q6PCB7 [extracellular] + pmet_HMR_0392 [extracellular] → 12,15,18,21-tetracosatetraenoic acid [cytosol]

11260. (No3) (HMR_0392No3)
   4.62963e-05 prot_P16671 [extracellular] + pmet_HMR_0392 [extracellular] → 12,15,18,21-tetracosatetraenoic acid [cytosol]

11261. (No4) (HMR_0392No4)
   4.62963e-05 prot_Q5K4L6 [extracellular] + pmet_HMR_0392 [extracellular] → 12,15,18,21-tetracosatetraenoic acid [cytosol]

11262. (No5) (HMR_0392No5)
   4.62963e-05 prot_P07148 [extracellular] + pmet_HMR_0392 [extracellular] → 12,15,18,21-tetracosatetraenoic acid [cytosol]

11263. (No6) (HMR_0392No6)
   4.62963e-05 prot_Q01469 [extracellular] + pmet_HMR_0392 [extracellular] → 12,15,18,21-tetracosatetraenoic acid [cytosol]

11264. (No7) (HMR_0392No7)
   4.62963e-05 prot_Q6P1M0 [extracellular] + pmet_HMR_0392 [extracellular] → 12,15,18,21-tetracosatetraenoic acid [cytosol]

11265. (No8) (HMR_0392No8)
   4.62963e-05 prot_P15090 [extracellular] + pmet_HMR_0392 [extracellular] → 12,15,18,21-tetracosatetraenoic acid [cytosol]

11266. (No1) (HMR_0396No1)
   4.62963e-05 prot_P05413 [extracellular] + pmet_HMR_0396 [extracellular] → linoleate [cytosol]

11267. (No2) (HMR_0396No2)
   4.62963e-05 prot_Q6PCB7 [extracellular] + pmet_HMR_0396 [extracellular] → linoleate [cytosol]

11268. (No3) (HMR_0396No3)
   4.62963e-05 prot_P16671 [extracellular] + pmet_HMR_0396 [extracellular] → linoleate [cytosol]

11269. (No4) (HMR_0396No4)
   4.62963e-05 prot_Q5K4L6 [extracellular] + pmet_HMR_0396 [extracellular] → linoleate [cytosol]

11270. (No5) (HMR_0396No5)
   4.62963e-05 prot_P07148 [extracellular] + pmet_HMR_0396 [extracellular] → linoleate [cytosol]

11271. (No6) (HMR_0396No6)
   4.62963e-05 prot_Q01469 [extracellular] + pmet_HMR_0396 [extracellular] → linoleate [cytosol]

11272. (No7) (HMR_0396No7)
   4.62963e-05 prot_Q6P1M0 [extracellular] + pmet_HMR_0396 [extracellular] → linoleate [cytosol]

11273. (No8) (HMR_0396No8)
   4.62963e-05 prot_P15090 [extracellular] + pmet_HMR_0396 [extracellular] → linoleate [cytosol]

11274. (No1) (HMR_0400No1)
   4.62963e-05 prot_P05413 [extracellular] + pmet_HMR_0400 [extracellular] → gamma-linolenate [cytosol]

11275. (No2) (HMR_0400No2)
   4.62963e-05 prot_Q6PCB7 [extracellular] + pmet_HMR_0400 [extracellular] → gamma-linolenate [cytosol]

11276. (No3) (HMR_0400No3)
   4.62963e-05 prot_P16671 [extracellular] + pmet_HMR_0400 [extracellular] → gamma-linolenate [cytosol]

11277. (No4) (HMR_0400No4)
   4.62963e-05 prot_Q5K4L6 [extracellular] + pmet_HMR_0400 [extracellular] → gamma-linolenate [cytosol]

11278. (No5) (HMR_0400No5)
   4.62963e-05 prot_P07148 [extracellular] + pmet_HMR_0400 [extracellular] → gamma-linolenate [cytosol]

11279. (No6) (HMR_0400No6)
   4.62963e-05 prot_Q01469 [extracellular] + pmet_HMR_0400 [extracellular] → gamma-linolenate [cytosol]

11280. (No7) (HMR_0400No7)
   4.62963e-05 prot_Q6P1M0 [extracellular] + pmet_HMR_0400 [extracellular] → gamma-linolenate [cytosol]

11281. (No8) (HMR_0400No8)
   4.62963e-05 prot_P15090 [extracellular] + pmet_HMR_0400 [extracellular] → gamma-linolenate [cytosol]

11282. (No1) (HMR_0404No1)
   4.62963e-05 prot_P05413 [extracellular] + pmet_HMR_0404 [extracellular] → dihomo-gamma-linolenate [cytosol]

11283. (No2) (HMR_0404No2)
   4.62963e-05 prot_Q6PCB7 [extracellular] + pmet_HMR_0404 [extracellular] → dihomo-gamma-linolenate [cytosol]

11284. (No3) (HMR_0404No3)
   4.62963e-05 prot_P16671 [extracellular] + pmet_HMR_0404 [extracellular] → dihomo-gamma-linolenate [cytosol]

11285. (No4) (HMR_0404No4)
   4.62963e-05 prot_Q5K4L6 [extracellular] + pmet_HMR_0404 [extracellular] → dihomo-gamma-linolenate [cytosol]

11286. (No5) (HMR_0404No5)
   4.62963e-05 prot_P07148 [extracellular] + pmet_HMR_0404 [extracellular] → dihomo-gamma-linolenate [cytosol]

11287. (No6) (HMR_0404No6)
   4.62963e-05 prot_Q01469 [extracellular] + pmet_HMR_0404 [extracellular] → dihomo-gamma-linolenate [cytosol]

11288. (No7) (HMR_0404No7)
   4.62963e-05 prot_Q6P1M0 [extracellular] + pmet_HMR_0404 [extracellular] → dihomo-gamma-linolenate [cytosol]

11289. (No8) (HMR_0404No8)
   4.62963e-05 prot_P15090 [extracellular] + pmet_HMR_0404 [extracellular] → dihomo-gamma-linolenate [cytosol]

11290. (No1) (HMR_0408No1)
   4.62963e-05 prot_P05413 [extracellular] + pmet_HMR_0408 [extracellular] → arachidonate [cytosol]

11291. (No2) (HMR_0408No2)
   4.62963e-05 prot_Q6PCB7 [extracellular] + pmet_HMR_0408 [extracellular] → arachidonate [cytosol]

11292. (No3) (HMR_0408No3)
   4.62963e-05 prot_P16671 [extracellular] + pmet_HMR_0408 [extracellular] → arachidonate [cytosol]

11293. (No4) (HMR_0408No4)
   4.62963e-05 prot_Q5K4L6 [extracellular] + pmet_HMR_0408 [extracellular] → arachidonate [cytosol]

11294. (No5) (HMR_0408No5)
   4.62963e-05 prot_P07148 [extracellular] + pmet_HMR_0408 [extracellular] → arachidonate [cytosol]

11295. (No6) (HMR_0408No6)
   4.62963e-05 prot_Q01469 [extracellular] + pmet_HMR_0408 [extracellular] → arachidonate [cytosol]

11296. (No7) (HMR_0408No7)
   4.62963e-05 prot_Q6P1M0 [extracellular] + pmet_HMR_0408 [extracellular] → arachidonate [cytosol]

11297. (No8) (HMR_0408No8)
   4.62963e-05 prot_P15090 [extracellular] + pmet_HMR_0408 [extracellular] → arachidonate [cytosol]

11298. (No1) (HMR_0412No1)
   4.62963e-05 prot_P05413 [extracellular] + pmet_HMR_0412 [extracellular] → adrenic acid [cytosol]

11299. (No2) (HMR_0412No2)
   4.62963e-05 prot_Q6PCB7 [extracellular] + pmet_HMR_0412 [extracellular] → adrenic acid [cytosol]

11300. (No3) (HMR_0412No3)
   4.62963e-05 prot_P16671 [extracellular] + pmet_HMR_0412 [extracellular] → adrenic acid [cytosol]

11301. (No4) (HMR_0412No4)
   4.62963e-05 prot_Q5K4L6 [extracellular] + pmet_HMR_0412 [extracellular] → adrenic acid [cytosol]

11302. (No5) (HMR_0412No5)
   4.62963e-05 prot_P07148 [extracellular] + pmet_HMR_0412 [extracellular] → adrenic acid [cytosol]

11303. (No6) (HMR_0412No6)
   4.62963e-05 prot_Q01469 [extracellular] + pmet_HMR_0412 [extracellular] → adrenic acid [cytosol]

11304. (No7) (HMR_0412No7)
   4.62963e-05 prot_Q6P1M0 [extracellular] + pmet_HMR_0412 [extracellular] → adrenic acid [cytosol]

11305. (No8) (HMR_0412No8)
   4.62963e-05 prot_P15090 [extracellular] + pmet_HMR_0412 [extracellular] → adrenic acid [cytosol]

11306. (No1) (HMR_0416No1)
   4.62963e-05 prot_P05413 [extracellular] + pmet_HMR_0416 [extracellular] → (9Z,12Z,15Z,18Z)-TTA [cytosol]

11307. (No2) (HMR_0416No2)
   4.62963e-05 prot_Q6PCB7 [extracellular] + pmet_HMR_0416 [extracellular] → (9Z,12Z,15Z,18Z)-TTA [cytosol]

11308. (No3) (HMR_0416No3)
   4.62963e-05 prot_P16671 [extracellular] + pmet_HMR_0416 [extracellular] → (9Z,12Z,15Z,18Z)-TTA [cytosol]

11309. (No4) (HMR_0416No4)
   4.62963e-05 prot_Q5K4L6 [extracellular] + pmet_HMR_0416 [extracellular] → (9Z,12Z,15Z,18Z)-TTA [cytosol]

11310. (No5) (HMR_0416No5)
   4.62963e-05 prot_P07148 [extracellular] + pmet_HMR_0416 [extracellular] → (9Z,12Z,15Z,18Z)-TTA [cytosol]

11311. (No6) (HMR_0416No6)
   4.62963e-05 prot_Q01469 [extracellular] + pmet_HMR_0416 [extracellular] → (9Z,12Z,15Z,18Z)-TTA [cytosol]

11312. (No7) (HMR_0416No7)
   4.62963e-05 prot_Q6P1M0 [extracellular] + pmet_HMR_0416 [extracellular] → (9Z,12Z,15Z,18Z)-TTA [cytosol]

11313. (No8) (HMR_0416No8)
   4.62963e-05 prot_P15090 [extracellular] + pmet_HMR_0416 [extracellular] → (9Z,12Z,15Z,18Z)-TTA [cytosol]

11314. (No1) (HMR_0420No1)
   4.62963e-05 prot_P05413 [extracellular] + pmet_HMR_0420 [extracellular] → (6Z,9Z,12Z,15Z,18Z)-TPA [cytosol]

11315. (No2) (HMR_0420No2)
   4.62963e-05 prot_Q6PCB7 [extracellular] + pmet_HMR_0420 [extracellular] → (6Z,9Z,12Z,15Z,18Z)-TPA [cytosol]

11316. (No3) (HMR_0420No3)
   4.62963e-05 prot_P16671 [extracellular] + pmet_HMR_0420 [extracellular] → (6Z,9Z,12Z,15Z,18Z)-TPA [cytosol]

11317. (No4) (HMR_0420No4)
   4.62963e-05 prot_Q5K4L6 [extracellular] + pmet_HMR_0420 [extracellular] → (6Z,9Z,12Z,15Z,18Z)-TPA [cytosol]

11318. (No5) (HMR_0420No5)
   4.62963e-05 prot_P07148 [extracellular] + pmet_HMR_0420 [extracellular] → (6Z,9Z,12Z,15Z,18Z)-TPA [cytosol]

11319. (No6) (HMR_0420No6)
   4.62963e-05 prot_Q01469 [extracellular] + pmet_HMR_0420 [extracellular] → (6Z,9Z,12Z,15Z,18Z)-TPA [cytosol]

11320. (No7) (HMR_0420No7)
   4.62963e-05 prot_Q6P1M0 [extracellular] + pmet_HMR_0420 [extracellular] → (6Z,9Z,12Z,15Z,18Z)-TPA [cytosol]

11321. (No8) (HMR_0420No8)
   4.62963e-05 prot_P15090 [extracellular] + pmet_HMR_0420 [extracellular] → (6Z,9Z,12Z,15Z,18Z)-TPA [cytosol]

11322. (No1) (HMR_0424No1)
   4.62963e-05 prot_P05413 [extracellular] + pmet_HMR_0424 [extracellular] → (4Z,7Z,10Z,13Z,16Z)-DPA [cytosol]

11323. (No2) (HMR_0424No2)
   4.62963e-05 prot_Q6PCB7 [extracellular] + pmet_HMR_0424 [extracellular] → (4Z,7Z,10Z,13Z,16Z)-DPA [cytosol]

11324. (No3) (HMR_0424No3)
   4.62963e-05 prot_P16671 [extracellular] + pmet_HMR_0424 [extracellular] → (4Z,7Z,10Z,13Z,16Z)-DPA [cytosol]

11325. (No4) (HMR_0424No4)
   4.62963e-05 prot_Q5K4L6 [extracellular] + pmet_HMR_0424 [extracellular] → (4Z,7Z,10Z,13Z,16Z)-DPA [cytosol]

11326. (No5) (HMR_0424No5)
   4.62963e-05 prot_P07148 [extracellular] + pmet_HMR_0424 [extracellular] → (4Z,7Z,10Z,13Z,16Z)-DPA [cytosol]

11327. (No6) (HMR_0424No6)
   4.62963e-05 prot_Q01469 [extracellular] + pmet_HMR_0424 [extracellular] → (4Z,7Z,10Z,13Z,16Z)-DPA [cytosol]

11328. (No7) (HMR_0424No7)
   4.62963e-05 prot_Q6P1M0 [extracellular] + pmet_HMR_0424 [extracellular] → (4Z,7Z,10Z,13Z,16Z)-DPA [cytosol]

11329. (No8) (HMR_0424No8)
   4.62963e-05 prot_P15090 [extracellular] + pmet_HMR_0424 [extracellular] → (4Z,7Z,10Z,13Z,16Z)-DPA [cytosol]

11330. (No1) (HMR_0428No1)
   4.62963e-05 prot_P05413 [extracellular] + pmet_HMR_0428 [extracellular] → (11Z,14Z)-eicosadienoic acid [cytosol]

11331. (No2) (HMR_0428No2)
   4.62963e-05 prot_Q6PCB7 [extracellular] + pmet_HMR_0428 [extracellular] → (11Z,14Z)-eicosadienoic acid [cytosol]

11332. (No3) (HMR_0428No3)
   4.62963e-05 prot_P16671 [extracellular] + pmet_HMR_0428 [extracellular] → (11Z,14Z)-eicosadienoic acid [cytosol]

11333. (No4) (HMR_0428No4)
   4.62963e-05 prot_Q5K4L6 [extracellular] + pmet_HMR_0428 [extracellular] → (11Z,14Z)-eicosadienoic acid [cytosol]

11334. (No5) (HMR_0428No5)
   4.62963e-05 prot_P07148 [extracellular] + pmet_HMR_0428 [extracellular] → (11Z,14Z)-eicosadienoic acid [cytosol]

11335. (No6) (HMR_0428No6)
   4.62963e-05 prot_Q01469 [extracellular] + pmet_HMR_0428 [extracellular] → (11Z,14Z)-eicosadienoic acid [cytosol]

11336. (No7) (HMR_0428No7)
   4.62963e-05 prot_Q6P1M0 [extracellular] + pmet_HMR_0428 [extracellular] → (11Z,14Z)-eicosadienoic acid [cytosol]

11337. (No8) (HMR_0428No8)
   4.62963e-05 prot_P15090 [extracellular] + pmet_HMR_0428 [extracellular] → (11Z,14Z)-eicosadienoic acid [cytosol]

11338. (No1) (HMR_0432No1)
   4.62963e-05 prot_P05413 [extracellular] + pmet_HMR_0432 [extracellular] → (13Z,16Z)-docosadienoic acid [cytosol]

11339. (No2) (HMR_0432No2)
   4.62963e-05 prot_Q6PCB7 [extracellular] + pmet_HMR_0432 [extracellular] → (13Z,16Z)-docosadienoic acid [cytosol]

11340. (No3) (HMR_0432No3)
   4.62963e-05 prot_P16671 [extracellular] + pmet_HMR_0432 [extracellular] → (13Z,16Z)-docosadienoic acid [cytosol]

11341. (No4) (HMR_0432No4)
   4.62963e-05 prot_Q5K4L6 [extracellular] + pmet_HMR_0432 [extracellular] → (13Z,16Z)-docosadienoic acid [cytosol]

11342. (No5) (HMR_0432No5)
   4.62963e-05 prot_P07148 [extracellular] + pmet_HMR_0432 [extracellular] → (13Z,16Z)-docosadienoic acid [cytosol]

11343. (No6) (HMR_0432No6)
   4.62963e-05 prot_Q01469 [extracellular] + pmet_HMR_0432 [extracellular] → (13Z,16Z)-docosadienoic acid [cytosol]

11344. (No7) (HMR_0432No7)
   4.62963e-05 prot_Q6P1M0 [extracellular] + pmet_HMR_0432 [extracellular] → (13Z,16Z)-docosadienoic acid [cytosol]

11345. (No8) (HMR_0432No8)
   4.62963e-05 prot_P15090 [extracellular] + pmet_HMR_0432 [extracellular] → (13Z,16Z)-docosadienoic acid [cytosol]

11346. (No1) (HMR_0436No1)
   4.62963e-05 prot_P05413 [extracellular] + pmet_HMR_0436 [extracellular] → 10,13,16-docosatriynoic acid [cytosol]

11347. (No2) (HMR_0436No2)
   4.62963e-05 prot_Q6PCB7 [extracellular] + pmet_HMR_0436 [extracellular] → 10,13,16-docosatriynoic acid [cytosol]

11348. (No3) (HMR_0436No3)
   4.62963e-05 prot_P16671 [extracellular] + pmet_HMR_0436 [extracellular] → 10,13,16-docosatriynoic acid [cytosol]

11349. (No4) (HMR_0436No4)
   4.62963e-05 prot_Q5K4L6 [extracellular] + pmet_HMR_0436 [extracellular] → 10,13,16-docosatriynoic acid [cytosol]

11350. (No5) (HMR_0436No5)
   4.62963e-05 prot_P07148 [extracellular] + pmet_HMR_0436 [extracellular] → 10,13,16-docosatriynoic acid [cytosol]

11351. (No6) (HMR_0436No6)
   4.62963e-05 prot_Q01469 [extracellular] + pmet_HMR_0436 [extracellular] → 10,13,16-docosatriynoic acid [cytosol]

11352. (No7) (HMR_0436No7)
   4.62963e-05 prot_Q6P1M0 [extracellular] + pmet_HMR_0436 [extracellular] → 10,13,16-docosatriynoic acid [cytosol]

11353. (No8) (HMR_0436No8)
   4.62963e-05 prot_P15090 [extracellular] + pmet_HMR_0436 [extracellular] → 10,13,16-docosatriynoic acid [cytosol]

11354. (No1) (HMR_0476No1)
   9.4162e-05 prot_P21439 [extracellular] + pmet_HMR_0476 [cytosol] → ADP [cytosol] + PC-LD pool [extracellular] + Pi [cytosol]

11355. (No2) (HMR_0476No2)
   9.4162e-05 prot_O95477 [extracellular] + pmet_HMR_0476 [cytosol] → ADP [cytosol] + PC-LD pool [extracellular] + Pi [cytosol]

11356. (arm) (arm_HMR_5295)
   ATP [cytosol] + H2O [cytosol] + K+ [extracellular] + Na+ [cytosol] → pmet_HMR_5295 [cytosol]
   Genes: ATP1A3 or ATP1A1

11357. (No1) (HMR_5295No1)
   9.25926e-05 prot_P13637 [extracellular] + pmet_HMR_5295 [cytosol] → ADP [cytosol] + K+ [cytosol] + Na+ [extracellular] + Pi [cytosol]

11358. (No2) (HMR_5295No2)
   9.25926e-05 prot_P05023 [extracellular] + pmet_HMR_5295 [cytosol] → ADP [cytosol] + K+ [cytosol] + Na+ [extracellular] + Pi [cytosol]

11359. (arm) (arm_HMR_5429)
   ATP [cytosol] + H2O [cytosol] + 2 K+ [extracellular] + 3 Na+ [cytosol] → pmet_HMR_5429 [cytosol]
   Genes: ATP1A3 or ATP1B1 or ATP1A1

11360. (No1) (HMR_5429No1)
   0.000185185 prot_P13637 [extracellular] + pmet_HMR_5429 [cytosol] → ADP [cytosol] + 2 K+ [cytosol] + 3 Na+ [extracellular] + Pi [cytosol]

11361. (No2) (HMR_5429No2)
   0.000185185 prot_P05026 [extracellular] + pmet_HMR_5429 [cytosol] → ADP [cytosol] + 2 K+ [cytosol] + 3 Na+ [extracellular] + Pi [cytosol]

11362. (No3) (HMR_5429No3)
   0.000185185 prot_P05023 [extracellular] + pmet_HMR_5429 [cytosol] → ADP [cytosol] + 2 K+ [cytosol] + 3 Na+ [extracellular] + Pi [cytosol]

11363. (No1) (HMR_8939No1)
   0.0106838 prot_Q6PCB7 [extracellular] + pmet_HMR_8939 [extracellular] → Na+ [cytosol] + palmitate [cytosol]

11364. (No2) (HMR_8939No2)
   0.0106838 prot_Q5K4L6 [extracellular] + pmet_HMR_8939 [extracellular] → Na+ [cytosol] + palmitate [cytosol]

11365. (No3) (HMR_8939No3)
   0.0106838 prot_Q6P1M0 [extracellular] + pmet_HMR_8939 [extracellular] → Na+ [cytosol] + palmitate [cytosol]

11366. (No1) (HMR_8940No1)
   4.62963e-05 prot_Q6PCB7 [extracellular] + pmet_HMR_8940 [extracellular] → Na+ [cytosol] + oleate [cytosol]

11367. (No2) (HMR_8940No2)
   4.62963e-05 prot_Q5K4L6 [extracellular] + pmet_HMR_8940 [extracellular] → Na+ [cytosol] + oleate [cytosol]

11368. (No3) (HMR_8940No3)
   4.62963e-05 prot_Q6P1M0 [extracellular] + pmet_HMR_8940 [extracellular] → Na+ [cytosol] + oleate [cytosol]

11369. (No1) (HMR_8941No1)
   0.00448029 prot_Q6PCB7 [extracellular] + pmet_HMR_8941 [extracellular] → Na+ [cytosol] + stearate [cytosol]

11370. (No2) (HMR_8941No2)
   0.00448029 prot_Q5K4L6 [extracellular] + pmet_HMR_8941 [extracellular] → Na+ [cytosol] + stearate [cytosol]

11371. (No3) (HMR_8941No3)
   0.00448029 prot_Q6P1M0 [extracellular] + pmet_HMR_8941 [extracellular] → Na+ [cytosol] + stearate [cytosol]

11372. (No1) (HMR_8942No1)
   4.62963e-05 prot_Q6PCB7 [extracellular] + pmet_HMR_8942 [extracellular] → eicosanoate [cytosol] + Na+ [cytosol]

11373. (No2) (HMR_8942No2)
   4.62963e-05 prot_Q5K4L6 [extracellular] + pmet_HMR_8942 [extracellular] → eicosanoate [cytosol] + Na+ [cytosol]

11374. (No3) (HMR_8942No3)
   4.62963e-05 prot_Q6P1M0 [extracellular] + pmet_HMR_8942 [extracellular] → eicosanoate [cytosol] + Na+ [cytosol]

11375. (No1) (HMR_8943No1)
   4.62963e-05 prot_Q6PCB7 [extracellular] + pmet_HMR_8943 [extracellular] → arachidonate [cytosol] + Na+ [cytosol]

11376. (No2) (HMR_8943No2)
   4.62963e-05 prot_Q5K4L6 [extracellular] + pmet_HMR_8943 [extracellular] → arachidonate [cytosol] + Na+ [cytosol]

11377. (No3) (HMR_8943No3)
   4.62963e-05 prot_Q6P1M0 [extracellular] + pmet_HMR_8943 [extracellular] → arachidonate [cytosol] + Na+ [cytosol]

11378. (No1) (HMR_8944No1)
   4.62963e-05 prot_Q6PCB7 [extracellular] + pmet_HMR_8944 [extracellular] → adrenic acid [cytosol] + Na+ [cytosol]

11379. (No2) (HMR_8944No2)
   4.62963e-05 prot_Q5K4L6 [extracellular] + pmet_HMR_8944 [extracellular] → adrenic acid [cytosol] + Na+ [cytosol]

11380. (No3) (HMR_8944No3)
   4.62963e-05 prot_Q6P1M0 [extracellular] + pmet_HMR_8944 [extracellular] → adrenic acid [cytosol] + Na+ [cytosol]

11381. (No1) (HMR_8945No1)
   4.62963e-05 prot_Q6PCB7 [extracellular] + pmet_HMR_8945 [extracellular] → DHA [cytosol] + Na+ [cytosol]

11382. (No2) (HMR_8945No2)
   4.62963e-05 prot_Q5K4L6 [extracellular] + pmet_HMR_8945 [extracellular] → DHA [cytosol] + Na+ [cytosol]

11383. (No3) (HMR_8945No3)
   4.62963e-05 prot_Q6P1M0 [extracellular] + pmet_HMR_8945 [extracellular] → DHA [cytosol] + Na+ [cytosol]

11384. (No1) (HMR_8946No1)
   4.62963e-05 prot_Q6PCB7 [extracellular] + pmet_HMR_8946 [extracellular] → lignocerate [cytosol] + Na+ [cytosol]

11385. (No2) (HMR_8946No2)
   4.62963e-05 prot_Q5K4L6 [extracellular] + pmet_HMR_8946 [extracellular] → lignocerate [cytosol] + Na+ [cytosol]

11386. (No3) (HMR_8946No3)
   4.62963e-05 prot_Q6P1M0 [extracellular] + pmet_HMR_8946 [extracellular] → lignocerate [cytosol] + Na+ [cytosol]

11387. (No1) (HMR_8947No1)
   4.62963e-05 prot_Q6PCB7 [extracellular] + pmet_HMR_8947 [extracellular] → Na+ [cytosol] + nervonic acid [cytosol]

11388. (No2) (HMR_8947No2)
   4.62963e-05 prot_Q5K4L6 [extracellular] + pmet_HMR_8947 [extracellular] → Na+ [cytosol] + nervonic acid [cytosol]

11389. (No3) (HMR_8947No3)
   4.62963e-05 prot_Q6P1M0 [extracellular] + pmet_HMR_8947 [extracellular] → Na+ [cytosol] + nervonic acid [cytosol]

11390. (No1) (HMR_4843No1)
   GDP [cytosol] + GTP [mitochondria] + 5.24109e-06 prot_P30838 [extracellular] → GDP [mitochondria] + GTP [cytosol]
   Genes: ALDH3A1

11391. (No1) (HMR_3008No1)
   1.07666e-06 prot_P51553 [extracellular] + pmet_HMR_3008 [cytosol] → ADP [cytosol] + Pi [cytosol] + propanoyl-CoA [peroxisome]

11392. (No2) (HMR_3008No2)
   1.07666e-06 prot_P33897 [extracellular] + pmet_HMR_3008 [cytosol] → ADP [cytosol] + Pi [cytosol] + propanoyl-CoA [peroxisome]

11393. (No3) (HMR_3008No3)
   1.07666e-06 prot_P48029 [extracellular] + pmet_HMR_3008 [cytosol] → ADP [cytosol] + Pi [cytosol] + propanoyl-CoA [peroxisome]

11394. (No4) (HMR_3008No4)
   1.07666e-06 prot_Q99956 [extracellular] + pmet_HMR_3008 [cytosol] → ADP [cytosol] + Pi [cytosol] + propanoyl-CoA [peroxisome]

11395. (No5) (HMR_3008No5)
   1.07666e-06 prot_P51571 [extracellular] + pmet_HMR_3008 [cytosol] → ADP [cytosol] + Pi [cytosol] + propanoyl-CoA [peroxisome]

11396. (No6) (HMR_3008No6)
   1.07666e-06 prot_P51572 [extracellular] + pmet_HMR_3008 [cytosol] → ADP [cytosol] + Pi [cytosol] + propanoyl-CoA [peroxisome]

11397. (No7) (HMR_3008No7)
   1.07666e-06 prot_Q9ULL4 [extracellular] + pmet_HMR_3008 [cytosol] → ADP [cytosol] + Pi [cytosol] + propanoyl-CoA [peroxisome]

11398. (No8) (HMR_3008No8)
   1.07666e-06 prot_P32004 [extracellular] + pmet_HMR_3008 [cytosol] → ADP [cytosol] + Pi [cytosol] + propanoyl-CoA [peroxisome]

11399. (No1) (HMR_3011No1)
   1.07666e-06 prot_P51553 [extracellular] + pmet_HMR_3011 [cytosol] → ADP [cytosol] + palmitoyl-CoA [peroxisome] + Pi [cytosol]

11400. (No2) (HMR_3011No2)
   1.07666e-06 prot_P33897 [extracellular] + pmet_HMR_3011 [cytosol] → ADP [cytosol] + palmitoyl-CoA [peroxisome] + Pi [cytosol]

11401. (No3) (HMR_3011No3)
   1.07666e-06 prot_P48029 [extracellular] + pmet_HMR_3011 [cytosol] → ADP [cytosol] + palmitoyl-CoA [peroxisome] + Pi [cytosol]

11402. (No4) (HMR_3011No4)
   1.07666e-06 prot_Q99956 [extracellular] + pmet_HMR_3011 [cytosol] → ADP [cytosol] + palmitoyl-CoA [peroxisome] + Pi [cytosol]

11403. (No5) (HMR_3011No5)
   1.07666e-06 prot_P51571 [extracellular] + pmet_HMR_3011 [cytosol] → ADP [cytosol] + palmitoyl-CoA [peroxisome] + Pi [cytosol]

11404. (No6) (HMR_3011No6)
   1.07666e-06 prot_P51572 [extracellular] + pmet_HMR_3011 [cytosol] → ADP [cytosol] + palmitoyl-CoA [peroxisome] + Pi [cytosol]

11405. (No7) (HMR_3011No7)
   1.07666e-06 prot_Q9ULL4 [extracellular] + pmet_HMR_3011 [cytosol] → ADP [cytosol] + palmitoyl-CoA [peroxisome] + Pi [cytosol]

11406. (No8) (HMR_3011No8)
   1.07666e-06 prot_P32004 [extracellular] + pmet_HMR_3011 [cytosol] → ADP [cytosol] + palmitoyl-CoA [peroxisome] + Pi [cytosol]

11407. (No1) (HMR_3013No1)
   1.07666e-06 prot_P51553 [extracellular] + pmet_HMR_3013 [cytosol] → ADP [cytosol] + linoleoyl-CoA [peroxisome] + Pi [cytosol]

11408. (No2) (HMR_3013No2)
   1.07666e-06 prot_P33897 [extracellular] + pmet_HMR_3013 [cytosol] → ADP [cytosol] + linoleoyl-CoA [peroxisome] + Pi [cytosol]

11409. (No3) (HMR_3013No3)
   1.07666e-06 prot_P48029 [extracellular] + pmet_HMR_3013 [cytosol] → ADP [cytosol] + linoleoyl-CoA [peroxisome] + Pi [cytosol]

11410. (No4) (HMR_3013No4)
   1.07666e-06 prot_Q99956 [extracellular] + pmet_HMR_3013 [cytosol] → ADP [cytosol] + linoleoyl-CoA [peroxisome] + Pi [cytosol]

11411. (No5) (HMR_3013No5)
   1.07666e-06 prot_P51571 [extracellular] + pmet_HMR_3013 [cytosol] → ADP [cytosol] + linoleoyl-CoA [peroxisome] + Pi [cytosol]

11412. (No6) (HMR_3013No6)
   1.07666e-06 prot_P51572 [extracellular] + pmet_HMR_3013 [cytosol] → ADP [cytosol] + linoleoyl-CoA [peroxisome] + Pi [cytosol]

11413. (No7) (HMR_3013No7)
   1.07666e-06 prot_Q9ULL4 [extracellular] + pmet_HMR_3013 [cytosol] → ADP [cytosol] + linoleoyl-CoA [peroxisome] + Pi [cytosol]

11414. (No8) (HMR_3013No8)
   1.07666e-06 prot_P32004 [extracellular] + pmet_HMR_3013 [cytosol] → ADP [cytosol] + linoleoyl-CoA [peroxisome] + Pi [cytosol]

11415. (No1) (HMR_3014No1)
   1.07666e-06 prot_P51553 [extracellular] + pmet_HMR_3014 [cytosol] → ADP [cytosol] + arachidonyl-CoA [peroxisome] + Pi [cytosol]

11416. (No2) (HMR_3014No2)
   1.07666e-06 prot_P33897 [extracellular] + pmet_HMR_3014 [cytosol] → ADP [cytosol] + arachidonyl-CoA [peroxisome] + Pi [cytosol]

11417. (No3) (HMR_3014No3)
   1.07666e-06 prot_P48029 [extracellular] + pmet_HMR_3014 [cytosol] → ADP [cytosol] + arachidonyl-CoA [peroxisome] + Pi [cytosol]

11418. (No4) (HMR_3014No4)
   1.07666e-06 prot_Q99956 [extracellular] + pmet_HMR_3014 [cytosol] → ADP [cytosol] + arachidonyl-CoA [peroxisome] + Pi [cytosol]

11419. (No5) (HMR_3014No5)
   1.07666e-06 prot_P51571 [extracellular] + pmet_HMR_3014 [cytosol] → ADP [cytosol] + arachidonyl-CoA [peroxisome] + Pi [cytosol]

11420. (No6) (HMR_3014No6)
   1.07666e-06 prot_P51572 [extracellular] + pmet_HMR_3014 [cytosol] → ADP [cytosol] + arachidonyl-CoA [peroxisome] + Pi [cytosol]

11421. (No7) (HMR_3014No7)
   1.07666e-06 prot_Q9ULL4 [extracellular] + pmet_HMR_3014 [cytosol] → ADP [cytosol] + arachidonyl-CoA [peroxisome] + Pi [cytosol]

11422. (No8) (HMR_3014No8)
   1.07666e-06 prot_P32004 [extracellular] + pmet_HMR_3014 [cytosol] → ADP [cytosol] + arachidonyl-CoA [peroxisome] + Pi [cytosol]

11423. (No1) (HMR_3017No1)
   1.07666e-06 prot_P51553 [extracellular] + pmet_HMR_3017 [cytosol] → (13Z)-eicosenoyl-CoA [peroxisome] + ADP [cytosol] + Pi [cytosol]

11424. (No2) (HMR_3017No2)
   1.07666e-06 prot_P33897 [extracellular] + pmet_HMR_3017 [cytosol] → (13Z)-eicosenoyl-CoA [peroxisome] + ADP [cytosol] + Pi [cytosol]

11425. (No3) (HMR_3017No3)
   1.07666e-06 prot_P48029 [extracellular] + pmet_HMR_3017 [cytosol] → (13Z)-eicosenoyl-CoA [peroxisome] + ADP [cytosol] + Pi [cytosol]

11426. (No4) (HMR_3017No4)
   1.07666e-06 prot_Q99956 [extracellular] + pmet_HMR_3017 [cytosol] → (13Z)-eicosenoyl-CoA [peroxisome] + ADP [cytosol] + Pi [cytosol]

11427. (No5) (HMR_3017No5)
   1.07666e-06 prot_P51571 [extracellular] + pmet_HMR_3017 [cytosol] → (13Z)-eicosenoyl-CoA [peroxisome] + ADP [cytosol] + Pi [cytosol]

11428. (No6) (HMR_3017No6)
   1.07666e-06 prot_P51572 [extracellular] + pmet_HMR_3017 [cytosol] → (13Z)-eicosenoyl-CoA [peroxisome] + ADP [cytosol] + Pi [cytosol]

11429. (No7) (HMR_3017No7)
   1.07666e-06 prot_Q9ULL4 [extracellular] + pmet_HMR_3017 [cytosol] → (13Z)-eicosenoyl-CoA [peroxisome] + ADP [cytosol] + Pi [cytosol]

11430. (No8) (HMR_3017No8)
   1.07666e-06 prot_P32004 [extracellular] + pmet_HMR_3017 [cytosol] → (13Z)-eicosenoyl-CoA [peroxisome] + ADP [cytosol] + Pi [cytosol]

11431. (No1) (HMR_7796No1)
   pmet_HMR_7796 [cytosol] + 7.01459e-10 prot_Q12769 [extracellular] → UTP [nucleus]

11432. (No2) (HMR_7796No2)
   pmet_HMR_7796 [cytosol] + 7.01459e-10 prot_Q8WUM0 [extracellular] → UTP [nucleus]

11433. (No3) (HMR_7796No3)
   pmet_HMR_7796 [cytosol] + 7.01459e-10 prot_Q8NFH4 [extracellular] → UTP [nucleus]

11434. (No4) (HMR_7796No4)
   pmet_HMR_7796 [cytosol] + 7.01459e-10 prot_Q9UKX7 [extracellular] → UTP [nucleus]

11435. (No5) (HMR_7796No5)
   pmet_HMR_7796 [cytosol] + 7.01459e-10 prot_Q5SRE5 [extracellular] → UTP [nucleus]

11436. (No6) (HMR_7796No6)
   pmet_HMR_7796 [cytosol] + 7.01459e-10 prot_Q8N1F7 [extracellular] → UTP [nucleus]

11437. (No7) (HMR_7796No7)
   pmet_HMR_7796 [cytosol] + 7.01459e-10 prot_Q99567 [extracellular] → UTP [nucleus]

11438. (No8) (HMR_7796No8)
   pmet_HMR_7796 [cytosol] + 7.01459e-10 prot_P52948 [extracellular] → UTP [nucleus]

11439. (No9) (HMR_7796No9)
   pmet_HMR_7796 [cytosol] + 7.01459e-10 prot_P57740 [extracellular] → UTP [nucleus]

11440. (No10) (HMR_7796No10)
   pmet_HMR_7796 [cytosol] + 7.01459e-10 prot_O75694 [extracellular] → UTP [nucleus]

11441. (No11) (HMR_7796No11)
   pmet_HMR_7796 [cytosol] + 7.01459e-10 prot_Q8NFH3 [extracellular] → UTP [nucleus]

11442. (No12) (HMR_7796No12)
   pmet_HMR_7796 [cytosol] + 7.01459e-10 prot_P49790 [extracellular] → UTP [nucleus]

11443. (No13) (HMR_7796No13)
   pmet_HMR_7796 [cytosol] + 7.01459e-10 prot_Q9BW27 [extracellular] → UTP [nucleus]

11444. (No14) (HMR_7796No14)
   pmet_HMR_7796 [cytosol] + 7.01459e-10 prot_P35658 [extracellular] → UTP [nucleus]

11445. (No15) (HMR_7796No15)
   pmet_HMR_7796 [cytosol] + 7.01459e-10 prot_Q8TEM1 [extracellular] → UTP [nucleus]

11446. (No16) (HMR_7796No16)
   pmet_HMR_7796 [cytosol] + 7.01459e-10 prot_O15504 [extracellular] → UTP [nucleus]

11447. (No17) (HMR_7796No17)
   pmet_HMR_7796 [cytosol] + 7.01459e-10 prot_Q7Z3B4 [extracellular] → UTP [nucleus]

11448. (No18) (HMR_7796No18)
   pmet_HMR_7796 [cytosol] + 7.01459e-10 prot_Q9BVL2 [extracellular] → UTP [nucleus]

11449. (No19) (HMR_7796No19)
   pmet_HMR_7796 [cytosol] + 1.4245e-05 prot_P49792 [extracellular] → UTP [nucleus]

11450. (No20) (HMR_7796No20)
   pmet_HMR_7796 [cytosol] + 7.01459e-10 prot_Q92621 [extracellular] → UTP [nucleus]

11451. (No21) (HMR_7796No21)
   pmet_HMR_7796 [cytosol] + 7.01459e-10 prot_Q8NFH5 [extracellular] → UTP [nucleus]

11452. (No22) (HMR_7796No22)
   pmet_HMR_7796 [cytosol] + 7.01459e-10 prot_Q9H1M0 [extracellular] → UTP [nucleus]

11453. (No23) (HMR_7796No23)
   pmet_HMR_7796 [cytosol] + 7.01459e-10 prot_P37198 [extracellular] → UTP [nucleus]

11454. (No1) (HMR_0664No1)
   4.2735e-08 prot_Q9Y4D2 [extracellular] + pmet_HMR_0664 [cytosol] → TAG-LD pool [endoplasmic reticulum]

11455. (No2) (HMR_0664No2)
   4.2735e-08 prot_Q8NCG7 [extracellular] + pmet_HMR_0664 [cytosol] → TAG-LD pool [endoplasmic reticulum]

11456. (No1) (HMR_0730No1)
   pmet_HMR_0730 [cytosol] + 0.000326797 prot_Q9P0L0 [extracellular] → ceramide pool [endoplasmic reticulum]

11457. (No1) (HMR_8248No1)
   ceramide pool [endoplasmic reticulum] + UDP-glucose [endoplasmic reticulum] + 0.103218 prot_Q16739 [extracellular] → glucosylceramide pool [endoplasmic reticulum] + UDP [endoplasmic reticulum]
   Genes: UGCG

11458. (No2) (HMR_0730No2)
   0.000326797 prot_Q9Y5P4 [extracellular] + pmet_HMR_0730 [cytosol] → ceramide pool [endoplasmic reticulum]

11459. (No3) (HMR_0730No3)
   pmet_HMR_0730 [cytosol] + 0.000326797 prot_O95292 [extracellular] → ceramide pool [endoplasmic reticulum]